AGORA2 Clostridium symbiosum WAL 14673: Tryptophan metabolism
Organism: Clostridium symbiosum WAL 14673
13 reactions and 20 genes.

reaction | equation | compartment | EC | gene rule | PMID
Acetyl Coenzyme A C-Acetyltransferase | 2 Acetyl-CoA <-> Acetoacetyl-CoA + Coenzyme A | cytosol | 2.3.1.9 | 742741.3.peg.3302 or 742741.3.peg.3302 or 742741.3.peg.971 or 742741.3.peg.971 | -
anthranilate synthase | chorismate + L-glutamine -> anthranilate + L-glutamate + proton + Pyruvate | cytosol | 4.1.3.27 | 742741.3.407_2.peg or 742741.3.408_1.peg | -
anthranilate phosphoribosyltransferase | anthranilate + 5-Phospho-alpha-D-ribose 1-diphosphate -> Diphosphate + N-(5-Phospho-D-ribosyl)anthranilate | cytosol | 2.4.2.18 | 742741.3.406_5.peg | -
phosphoribosylanthranilate isomerase | N-(5-Phospho-D-ribosyl)anthranilate <-> 1-(2-Carboxyphenylamino)-1-deoxy-D-ribulose 5-phosphate | cytosol | 5.3.1.24 | 742741.3.404_6.peg | -
indole-3-glycerol-phosphate synthase | 1-(2-Carboxyphenylamino)-1-deoxy-D-ribulose 5-phosphate + proton -> C-(3-Indolyl)-glycerol 3-phosphate + Carbon dioxide + Water | cytosol | 4.1.1.48 | 742741.3.405_9.peg | -
tryptophan synthase (indoleglycerol phosphate) | C-(3-Indolyl)-glycerol 3-phosphate + L-serine -> Glyceraldehyde 3-phosphate + Water + L-tryptophan | cytosol | 4.2.1.20 | 742741.3.402_10.peg or 742741.3.403_11.peg | -
tryptophan transaminase | 2-Oxoglutarate + L-tryptophan <-> L-glutamate + Indolepyruvate | cytosol | 2.6.1.27 | 742741.3.peg.1711 | -
tryptophan synthase (indoleglycerol phosphate) | C-(3-Indolyl)-glycerol 3-phosphate -> Glyceraldehyde 3-phosphate + Indole | cytosol | 4.1.2.8, 4.2.1.20 | 742741.3.peg.402 and 742741.3.peg.403 | -
tryptophan synthase (indole) | Indole + L-serine -> Water + L-tryptophan | cytosol | 4.2.1.122, 4.2.1.20 | 742741.3.peg.402 and 742741.3.peg.403 | -
anthranilate synthase 2 | chorismate + Ammonium -> anthranilate + Water + proton + Pyruvate | cytosol | 4.1.3.27 | 742741.3.peg.407 and 742741.3.peg.408 | -
Indoleacrylyl-CoA oxidoreductase, electron bifurcating | Oxidized ferredoxin + 2 proton + Indoleacrylyl-CoA + 2 Nicotinamide adenine dinucleotide - reduced <-> Reduced ferredoxin + Indolepropionyl-CoA + 2 Nicotinamide adenine dinucleotide | cytosol | - | 742741.3.3907.peg or 742741.3.3908.peg or 742741.3.3909.peg | -
Indolepropionyl-CoA:Indolelactate CoA-transferase | Indolelactate + Indolepropionyl-CoA <-> Indole-3-propionate + Indolelactyl-CoA | cytosol | - | 742741.3.3904.peg | -
Indolelactyl-CoA dehydratase | Indolelactyl-CoA <-> Water + Indoleacrylyl-CoA | cytosol | - | 742741.3.3905.peg or 742741.3.3906.peg | -

Genes: 742741.3.peg.3302, 742741.3.peg.971, 742741.3.406_5.peg, 742741.3.407_2.peg, 742741.3.408_1.peg, 742741.3.peg.407, 742741.3.peg.408, 742741.3.405_9.peg, 742741.3.3907.peg, 742741.3.3908.peg, 742741.3.3909.peg, 742741.3.3905.peg, 742741.3.3906.peg, 742741.3.3904.peg, 742741.3.404_6.peg, 742741.3.402_10.peg, 742741.3.403_11.peg, 742741.3.peg.402, 742741.3.peg.403, 742741.3.peg.1711